One subsystem of 2872_or_mb1_mdr_rdr_dp_mb2_lib_bz_fix (JorgeAEP/JorgeEspejel_MasterThesis), a genome-scale metabolic model of an organism or community that the file does not name: 7 reactions and 7 genes.
The model file names no subsystems; reactions are grouped by the subsystem or pathway that their identifiers have in BiGG, VMH, KEGG or MetaCyc, so a group may be only a fragment of its pathway.

1. Acyl-CoA dehydrogenase (butanoyl-CoA), EC 1.3.1.44, 1.3.1.9, 1.3.99.2
   Crotonoyl-CoA + H+ + NADH => Butanoyl-CoA + NAD+  (cytosol)
   Genes: JOKHFD_00992 or JOKHFD_01177

2. Acyl-CoA dehydrogenase (hexanoyl-CoA), EC 1.3.1.44
   H+ + Trans-Hex-2-enoyl-CoA + NADH <=> Hexanoyl-CoA (n-C6:0CoA) + NAD+  (cytosol)
   Genes: JOKHFD_01177

3. Acyl-CoA dehydrogenase (octanoyl-CoA), EC 1.3.99.3
   NAD+ + Octanoyl-CoA (n-C8:0CoA) <=> H+ + NADH + Trans-Oct-2-enoyl-CoA  (cytosol)
   Genes: JOKHFD_01177

4. Fatty acid  CoA ligase  tetradecanoate
   ATP + CoA + Tetradecanoate (n-C14:0) => AMP + Diphosphate + Tetradecanoyl-CoA (n-C14:0CoA)  (cytosol)
   Genes: JOKHFD_00646 or JOKHFD_01304 or JOKHFD_01445 or JOKHFD_02313

5. Acyl-CoA dehydrogenase (tetradecanoyl-CoA), EC 1.3.99.3
   NAD+ + Tetradecanoyl-CoA (n-C14:0CoA) <=> H+ + NADH + Trans-Tetradec-2-enoyl-CoA  (cytosol)
   Genes: JOKHFD_01177

6. Fatty acid  CoA ligase  octadecanoate, EC 6.2.1.3
   ATP + CoA + Octadecanoate (n-C18:0) <=> AMP + Diphosphate + Stearyl CoA n C180CoA  (cytosol)
   Genes: JOKHFD_00646 or JOKHFD_01304 or JOKHFD_02313

7. 3 hydroxyacyl CoA dehydratase  3 hydroxybutanoyl CoA
   (S)-3-Hydroxybutanoyl-CoA <=> (R)-3-Hydroxybutyryl-CoA  (cytosol)
   Genes: JOKHFD_04254

Subsystem: Fatty Acid Degradation